Exchange/demand reaction in Streptococcus pneumoniae GA41317
Subsystem of AGORA2 Streptococcus pneumoniae GA41317, a genome-scale metabolic model of Streptococcus pneumoniae GA41317, version 2.01. It holds 157 reactions and 104 genes.

1. Demand for ATP, Cytosolic
   ATP + H2O => ADP + H+ + phosphate  (cytosol)

2. DNA replication
   => DNA replication  (cytosol)
   Genes: SPAR69_RS07555 and SPAR69_RS12045 and SPAR69_RS14060 and SPAR69_RS07345 and unknown gene and SPAR69_RS07335 and SPAR69_RS11430 and SPAR69_RS08305 and unknown gene and SPAR69_RS06965 and SPAR69_RS12040 and SPAR69_RS08425 and SPAR69_RS08285 and SPAR69_RS07405 and SPAR69_RS11295 and SPAR69_RS09190 and SPAR69_RS10535 and SPAR69_RS09270 and unknown gene and SPAR69_RS07165 and unknown gene and SPAR69_RS09060 and SPAR69_RS08495

3. Protein biosynthesis
   => Protein biosynthesis  (cytosol)
   Genes: SPAR69_RS04600 and unknown gene and SPAR69_RS13860 and SPAR69_RS08340 and SPAR69_RS04990 and SPAR69_RS05605 and SPAR69_RS04615 and SPAR69_RS09695 and SPAR69_RS04685 and SPAR69_RS12670 and SPAR69_RS05580 and SPAR69_RS04695 and SPAR69_RS04560 and SPAR69_RS04585 and SPAR69_RS04650 and SPAR69_RS10240 and unknown gene and SPAR69_RS04635 and SPAR69_RS05475 and SPAR69_RS11050 and SPAR69_RS10890 and SPAR69_RS13560 and SPAR69_RS04575 and SPAR69_RS04995 and SPAR69_RS09450 and SPAR69_RS04580 and SPAR69_RS09420 and SPAR69_RS04625 and SPAR69_RS10530 and SPAR69_RS04570 and SPAR69_RS14105 and SPAR69_RS04610 and SPAR69_RS10910 and SPAR69_RS04595 and SPAR69_RS04640 and SPAR69_RS08330 and SPAR69_RS13910 and SPAR69_RS04655 and SPAR69_RS06150 and SPAR69_RS07875 and SPAR69_RS13235 and SPAR69_RS06725 and SPAR69_RS13380 and SPAR69_RS07880 and (SPAR69_RS07935 or SPAR69_RS12820 or SPAR69_RS13565) and SPAR69_RS09960 and SPAR69_RS06105 and SPAR69_RS13980 and SPAR69_RS04645 and SPAR69_RS07260 and SPAR69_RS09830 and SPAR69_RS04790 and SPAR69_RS07070 and SPAR69_RS13280 and SPAR69_RS04005 and SPAR69_RS04680 and SPAR69_RS04870 and SPAR69_RS05590 and SPAR69_RS04630 and SPAR69_RS10540 and SPAR69_RS04865 and SPAR69_RS05585 and SPAR69_RS11425 and SPAR69_RS06160 and SPAR69_RS13460 and SPAR69_RS07005 and SPAR69_RS09690 and SPAR69_RS04605 and SPAR69_RS04620 and unknown gene and SPAR69_RS06210 and SPAR69_RS06380 and SPAR69_RS10245 and SPAR69_RS04590 and SPAR69_RS04675 and SPAR69_RS04555 and SPAR69_RS04565

4. RNA transcription
   => RNA transcription  (cytosol)
   Genes: unknown gene and SPAR69_RS12515 and SPAR69_RS12965 and SPAR69_RS12520 and SPAR69_RS08490 and unknown gene and SPAR69_RS06035 and SPAR69_RS04690 and SPAR69_RS09095 and SPAR69_RS07025 and unknown genes and SPAR69_RS09195

Boundary reactions, cytosol, leaves the system: 5-deoxyribose; 5-Methylthio-D-ribose; Hydroquinone; Sodium; Ubiquinol-8; teichuronic acid (GlcA + GalNac, 45 repeating unit).

Boundary reactions, cytosol, both ways: 4,5-dihydroxy-2,3-pentanedione; Produced biomass; Peptidoglycan polymer (n-1 subunits).

Boundary reactions, extracellular space, both ways: meso-2,6-Diaminoheptanedioate; 4-Aminobenzoate; 4-Amino-5-hydroxymethyl-2-methylpyrimidine; 7-Aminoclonazepam; Tyr-194 of apo-glycogenin protein (primer for glycogen synthesis); Acetate; Acetaldehyde; N-acetyl-D-glucosamine; N-acetylneuraminate; Adenine; Adenosylcobalamin; L-alanine; L-alanyl-L-aspartate; L-alanyl-L-glutamine; L-alanyl-L-glutamate; L-alanylglycine; L-alanyl-L-histidine; L-alanyl-L-leucine; L-alanyl-L-threonine; 7-Amino Nitrozepam; L-arabinose; Arbutin; L-arginine; L-asparagine; L-aspartate; Biotin; calcium(2+); Cadmium; cellobiose; L-cysteinylglycine; Chloramphenicol; Chloride; Carbon dioxide; Co2+; Cu2+; L-cysteine; Clonazepam; Gemcitabine; 2,2-Difluorodeoxyuridine; Ethanol; formaldehyde; Fe2+; Fe3+; Folate; Formate; D-Fructose; D-Galactose; galactitol; D-Glucosamine; glycolaldehyde; D-glucose; D-glucuronate; L-glutamine; L-glutamate; Glycine; Glycyl-L-asparagine; Glycyl-L-aspartate; glycine betaine; Glycerol; Gly-Cys; Glycyl-L-glutamine; Glycyl-L-glutamate; glycogen, structure 2 (glycogenin-1,6-{7[1,4-Glc], 4[1,4-Glc]}); glycogen, structure 4 (glycogenin-1,6-{2[1,4-Glc], [1,4-Glc]}); glycogen, structure 5 (glycogenin-2[1,4-Glc]); Glycylleucine; Glycyl-L-methionine; Glycylphenylalanine; Glycylproline; Glycyl-L-tyrosine; proton; Water; Hydrogen sulfide; hyaluronan; hyaluronan degradation product 1; hyaluronan biosynthesis, precursor 1; Hg2+; L-histidine; L-isoleucine; Chicory inulin; potassium; Kestose (2 fru, 1 glc inulin-type fructo-oligosaccharide); Kestopentaose (4 fru, 1 glc inulin-type fructo-oligosaccharide); Kestotetraose (3 fru, 1 glc inulin-type fructo-oligosaccharide); L-lactate; Lactulose; Lactose; L-leucine; L-lysine; Maltose; Maltohexaose; maltotriose; D-Mannose; mannotriose (beta-1,4); D-Methionine; L-methionine; L-methionyl-L-alanine; L-methionine-R-sulfoxide; L-Methionine Sulfoxide; magnesium; Mn2+; D-Mannitol; Menaquinone 7; Sodium; Nicotinate; Nicotinamide; Nitrosochloramphenicol; Ammonium; NMN; Nitrate; Nitrazepam, Benzalin, Neozepam; O2; Ornithine; Lead; L-phenylalanine; Protoheme; hydrogenphosphate; (R)-Pantothenate; L-proline; Putrescine; Pyridoxine; Ubiquinone-8; Raffinose; Riboflavin; Salicin; D-glucitol; sulfate; Spermidine; Stachyose; Succinate; Sucrose; Thiamin; L-threonine; trimethylamine; Trimethylamine N-oxide; Trehalose; L-tryptophan; L-tyrosine; uracil; Urea; L-valine; Xanthine; aldehydo-D-xylose; Zinc.